1768.0 (lanl/friendlyNets): Streptomycin biosynthesis
Organism: Mycobacterium kansasii
6 reactions and 8 genes.
The model file names no subsystems; reactions are grouped by the subsystem or pathway that their identifiers have in BiGG, VMH, KEGG or MetaCyc, so a group may be only a fragment of its pathway.

1. dTTP:alpha-D-glucose-1-phosphate thymidylyltransferase, EC 2.7.7.24
   Glucose-1-phosphate + TTP → PPi + dTDPglucose  (cytosol)
   Genes: WP_023369997.1

2. dTDPglucose 4,6-hydro-lyase, EC 4.2.1.46
   dTDPglucose → H2O + dTDP-4-oxo-6-deoxy-D-glucose  (cytosol)
   Genes: WP_023371058.1

3. dTDP-4-dehydro-6-deoxy-D-glucose 3,5-epimerase, EC 5.1.3.13
   dTDP-4-oxo-6-deoxy-D-glucose ⇌ dTDP-4-oxo-L-rhamnose  (cytosol)
   Genes: WP_023371056.1 or WP_036395423.1

4. dTDP-6-deoxy-L-mannose:NADP+ 4-oxidoreductase, EC 1.1.1.133
   dTDP-rhamnose + NADP ⇌ NADPH + H+ + dTDP-4-oxo-L-rhamnose  (cytosol)
   Genes: WP_023371519.1

5. 1D-myo-inositol-3-phosphate lyase (isomerizing), EC 5.5.1.4
   D-glucose-6-phosphate ⇌ Inositol 3-phosphate  (cytosol)
   Genes: WP_023369136.1 or WP_083128767.1

6. 1D-myo-Inositol 3-phosphate phosphohydrolase, EC 3.1.3.25
   Inositol 3-phosphate + H2O → Phosphate + L-Inositol  (cytosol)
   Genes: WP_023372617.1